Unassigned in Escherichia coli str. K-12 substr. MG1655
Subsystem of glcAnaerobicNH4_2 (SBRG/MetPath), a genome-scale metabolic model of Escherichia coli str. K-12 substr. MG1655. It holds 27 reactions and 34 genes.

reaction | equation | compartment | EC | gene rule | PMID
ACONIs: Aconitate isomerase (spontaneous) | Trans-Aconitate <-> Cis-Aconitate | cytosol | 5.3.3.7 | none (spontaneous) | -
ACONMT: Trans-aconitate methyltransferase | Trans-Aconitate + S-Adenosyl-L-methionine -> E-3-carboxy-2-pentenedioate 6-methyl ester + S-Adenosyl-L-homocysteine | cytosol | 2.1.1.144 | tam | -
ALPATE160pp: Apolipoprotein N-acyltransferase (phosphatidylethanolamine, periplasm) | Applipoprotein + Phosphatidylethanolamine (dihexadecanoyl, n-C16:0) -> 2-Acyl-sn-glycero-3-phosphoethanolamine (n-C16:0) + Lipoprotein | periplasm | - | lnt and lpp | -
ALPATG160pp: Apolipoprotein N-acyltransferase (phosphatidylglycerol, periplasm) | Applipoprotein + Phosphatidylglycerol (dihexadecanoyl, n-C16:0) -> 2-Acyl-sn-glycero-3-phosphoglycerol (n-C16:0) + Lipoprotein | periplasm | - | lnt and lpp | -
ATPM: ATP maintenance requirement | ATP + H2O -> ADP + H+ + Phosphate | cytosol | 3.6.1.15, 3.6.1.3, 3.6.1.5 | - | -
CAT: Catalase | 2 Hydrogen peroxide -> 2 H2O + O2 | cytosol | 1.11.1.21, 1.11.1.6 | katE or katG | - Closed in the default model.
CBMKr: Carbamate kinase | ATP + CO2 + Ammonium <-> ADP + Carbamoyl phosphate + 2 H+ | cytosol | 2.7.2.2 | ybcF or yahI or yqeA | -
CHOLD: Choline dehydrogenase | Choline + Nicotinamide adenine dinucleotide -> Betaine aldehyde + H+ + Nicotinamide adenine dinucleotide - reduced | cytosol | 1.1.1, 1.1.1.1 | betA | -
BETALDHx: Betaine-aldehyde dehydrogenase | Betaine aldehyde + H2O + Nicotinamide adenine dinucleotide -> Glycine betaine + 2 H+ + Nicotinamide adenine dinucleotide - reduced | cytosol | 1.2.1.8 | betB | -
BETALDHy: Betaine-aldehyde dehydrogenase | Betaine aldehyde + H2O + Nicotinamide adenine dinucleotide phosphate -> Glycine betaine + 2 H+ + Nicotinamide adenine dinucleotide phosphate - reduced | cytosol | 1.2.1.8 | betB | -
CYANST: Cyanide sulfurtransferase | Hydrogen cyanide + Thiosulfate -> H+ + Sulfite + Thiocyanate | cytosol | 2.8.1.1 | glpE | -
DSBAO1: DsbA protein reoxidation reaction (aerobic) | Ubiquinone-8 [cytosol] + Periplasmic protein disulfide isomerase I (reduced) [periplasm] -> Ubiquinol-8 [cytosol] + Periplasmic protein disulfide isomerase I (oxidized) [periplasm] | several | - | dsbA and dsbB | -
DSBAO2: DsbA protein reoxidation reaction (anaerobic) | Menaquinone 8 [cytosol] + Periplasmic protein disulfide isomerase I (reduced) [periplasm] -> Menaquinol 8 [cytosol] + Periplasmic protein disulfide isomerase I (oxidized) [periplasm] | several | - | dsbA and dsbB | -
DSBCGT: DsbC:glutathione thiotransferase | Protein disulfide isomerase II (oxidized) + 2 Reduced glutathione -> Protein disulfide isomerase II (reduced) + Oxidized glutathione | periplasm | - | dsbC | -
DSBDR: DsbD reductase | Fused thiol:disulfide interchange protein (oxidized) + Reduced thioredoxin -> Fused thiol:disulfide interchange protein (reduced) + Oxidized thioredoxin | cytosol | - | (dsbD and trxC) or (dsbD and trxA) | -
DSBGGT: DsbG:glutathione thiotransferase | Periplasmic disulfide isomerase/thiol-disulphide oxidase (oxidized) + 2 Reduced glutathione -> Periplasmic disulfide isomerase/thiol-disulphide oxidase (reduced) + Oxidized glutathione | periplasm | - | dsbG | -
FLDR2: Flavodoxin reductase (NADPH) | 2 Flavodoxin semi oxidized + Nicotinamide adenine dinucleotide phosphate - reduced -> 2 Flavodoxin reduced + H+ + Nicotinamide adenine dinucleotide phosphate | cytosol | - | (fldA and fpr) or (fldB and fpr) | -
GRXR: Glutaredoxin reductase | Glutaredoxin (oxidized) + 2 Reduced glutathione -> Glutaredoxin (reduced) + Oxidized glutathione | cytosol | 1.8.4.2 | grxB or grxC or grxD or grxA | -
GTHPi: Glutathione peridoxase | 2 Reduced glutathione + Hydrogen peroxide -> Oxidized glutathione + 2 H2O | cytosol | 1.11.1.9 | btuE | -
HCO3E: HCO3 equilibration reaction | CO2 + H2O <-> H+ + Bicarbonate | cytosol | 4.2.1.1 | can or cynT | -
OXAMTC: Oxamate transcarbamoylase | Oxalureate + Phosphate -> Carbamoyl phosphate + Oxamate | cytosol | 2.1.3.5 | - | -
PPTHpp: Phosphonate hydrogenase (periplasm) | H2O + Phosphonate -> H2 + Phosphate | periplasm | - | phoA | -
SELNPS: Selenophosphate synthase | ATP + H2O + Selenide -> AMP + Phosphate + Selenophosphate | cytosol | 2.7.9.3 | selD | -
SPODM: Superoxide dismutase | 2 H+ + 2 Superoxide anion -> Hydrogen peroxide + O2 | cytosol | 1.15.1.1 | sodA or sodB | - Closed in the default model.
SPODMpp: Superoxide dismutase | 2 H+ + 2 Superoxide anion -> Hydrogen peroxide + O2 | periplasm | 1.15.1.1 | sodC | - Closed in the default model.
THIORDXi: Hydrogen peroxide reductase (thioredoxin) | Hydrogen peroxide + Reduced thioredoxin -> 2 H2O + Oxidized thioredoxin | cytosol | 1.11.1.15, 1.11.1.16 | (bcp and trxA) or (bcp and trxC) or btuE | -
URIC: Uricase | 2 H2O + O2 + Urate -> Allantoin + CO2 + Hydrogen peroxide | cytosol | 1.7.3.3 | - | -